AGORA2 Enterococcus faecalis B1851: Peptide metabolism
Organism: Enterococcus faecalis B1851
18 reactions and 2 genes.

reaction | equation | compartment | EC | gene rule | PMID
Hydrolysis of L-alanyl-L-aspartate | L-alanyl-L-aspartate + Water <-> L-alanine + L-aspartate | cytosol | 3.4.11.23 | SO5_RS15290 or SO5_RS09325 | -
Hydrolysis of L-alanyl-L-glutamine | L-alanyl-L-glutamine + Water <-> L-alanine + L-glutamine | cytosol | 3.4.11.23 | SO5_RS15290 or SO5_RS09325 | -
Hydrolysis of L-alanyl-L-glutamate | L-alanyl-L-glutamate + Water <-> L-alanine + L-glutamate | cytosol | 3.4.11.23 | SO5_RS15290 or SO5_RS09325 | -
Hydrolysis of L-alanylglycine | L-alanylglycine + Water <-> L-alanine + Glycine | cytosol | 3.4.11.23 | SO5_RS15290 or SO5_RS09325 | -
Hydrolysis of L-alanyl-L-histidine | L-alanyl-L-histidine + Water <-> L-alanine + L-histidine | cytosol | 3.4.11.23 | SO5_RS15290 or SO5_RS09325 | -
Hydrolysis of L-alanyl-L-leucine | L-alanyl-L-leucine + Water <-> L-alanine + L-leucine | cytosol | 3.4.11.23 | SO5_RS15290 or SO5_RS09325 | -
Hydrolysis of L-alanyl-L-threonine | L-alanyl-L-threonine + Water <-> L-alanine + L-threonine | cytosol | 3.4.11.23 | SO5_RS15290 or SO5_RS09325 | -
Hydrolysis of L-methionyl-L-alanine | Water + L-methionyl-L-alanine <-> L-alanine + L-methionine | cytosol | 3.4.11.23 | SO5_RS15290 or SO5_RS09325 | -
Hydrolysis of Glycyl-L-methionine | Glycyl-L-methionine + Water <-> Glycine + L-methionine | cytosol | 3.4.11.23 | SO5_RS15290 or SO5_RS09325 | -
Hydrolysis of Glycyl-L-asparagine | Glycyl-L-asparagine + Water <-> L-asparagine + Glycine | cytosol | 3.4.11.23 | SO5_RS15290 or SO5_RS09325 | -
Hydrolysis of Glycyl-L-aspartate | Glycyl-L-aspartate + Water <-> L-aspartate + Glycine | cytosol | 3.4.11.23 | SO5_RS15290 or SO5_RS09325 | -
Hydrolysis of Glycyl-L-glutamine | Glycyl-L-glutamine + Water <-> L-glutamine + Glycine | cytosol | 3.4.11.23 | SO5_RS15290 or SO5_RS09325 | -
Hydrolysis of Glycyl-L-glutamate | Glycyl-L-glutamate + Water <-> L-glutamate + Glycine | cytosol | 3.4.11.23 | SO5_RS15290 or SO5_RS09325 | -
Hydrolysis of Glycylleucine | Glycylleucine + Water <-> Glycine + L-leucine | cytosol | 3.4.11.2 | SO5_RS15290 or SO5_RS09325 | -
Hydrolysis of Glycylphenylalanine | Glycylphenylalanine + Water <-> Glycine + L-phenylalanine | cytosol | 3.4.11.2 | SO5_RS15290 or SO5_RS09325 | -
Hydrolysis of Prolylglycine | Glycylproline + Water <-> Glycine + L-proline | cytosol | 3.4.13.18 | SO5_RS15290 or SO5_RS09325 | -
Hydrolysis of Glycyl-L-tyrosine | Glycyl-L-tyrosine + Water <-> Glycine + L-tyrosine | cytosol | 3.4.11.23 | SO5_RS15290 or SO5_RS09325 | -
Gly-Cys aminopeptidase | Gly-Cys + Water -> L-cysteine + Glycine | cytosol | - | SO5_RS15290 or SO5_RS09325 | -

Genes: SO5_RS15290, SO5_RS09325